bin45.mdl (vicru93/Community-scale-metabolic-modelling-in-AD): Ubiquinone and other terpenoid-quinone biosynthesis
Organism: an organism or community that the file does not name
10 reactions and 10 genes.
The model file names no subsystems; reactions are grouped by the subsystem or pathway that their identifiers have in BiGG, VMH, KEGG or MetaCyc, so a group may be only a fragment of its pathway.

1. L-Tyrosine:2-oxoglutarate aminotransferase (rxn00527_c0), EC 2.6.1.9, 2.6.1.57, 2.6.1.1, 2.6.1.5
   2-Oxoglutarate + L-Tyrosine <-> L-Glutamate + p-hydroxyphenylpyruvate  (cytosol)
   Genes: (bin45_IDBA_re-assembly_contigs.fa_assembly.RAST.CDS.491_mRNA and bin45_IDBA_re-assembly_contigs.fa_assembly.RAST.CDS.1969_mRNA and bin45_IDBA_re-assembly_contigs.fa_assembly.RAST.CDS.491 and bin45_IDBA_re-assembly_contigs.fa_assembly.RAST.CDS.1969 and bin45_IDBA_re-assembly_contigs.fa_assembly.RAST.CDS.85) or bin45_IDBA_re-assembly_contigs.fa_assembly.RAST.CDS.1657 or (bin45_IDBA_re-assembly_contigs.fa_assembly.RAST.CDS.1438 and bin45_IDBA_re-assembly_contigs.fa_assembly.RAST.CDS.1438_mRNA and bin45_IDBA_re-assembly_contigs.fa_assembly.RAST.CDS.1883 and bin45_IDBA_re-assembly_contigs.fa_assembly.RAST.CDS.1883_mRNA and bin45_IDBA_re-assembly_contigs.fa_assembly.RAST.CDS.1657)
   Rhea 15096; KEGG R00734; MetaNetX MNXR105000

2. chorismate pyruvate-lyase (4-hydroxybenzoate-forming) (rxn00966_c0), EC 4.1.3.40
   Chorismate -> 4-Hydroxybenzoate + Pyruvate  (cytosol)
   Rhea 16508, 16506; KEGG R01302; MetaNetX MNXR96711

3. all-trans-octaprenyl-diphosphate:4-hydroxybenzoate 3-octaprenyltransferase (rxn03893_c0), EC 2.5.1.-, 2.5.1.39
   4-Hydroxybenzoate + Farnesylfarnesylgeraniol -> 3-Octaprenyl-4-hydroxybenzoate + PPi + H+  (cytosol)
   Rhea 27785, 27783; KEGG R05615; MetaNetX MNXR100566

4. 3-octaprenyl-4-hydroxybenzoate carboxy-lyase (rxn03393_c0), EC 4.1.1.-
   H+ + 3-Octaprenyl-4-hydroxybenzoate -> CO2 + 2-Octaprenylphenol  (cytosol)
   Rhea 27779, 27781; KEGG R04986; MetaNetX MNXR102201

5. Chorismate hydroxymutase (rxn01258_c0), EC 5.4.4.2, 5.4.99.6
   Chorismate -> Isochorismate  (cytosol)
   Rhea 18988; KEGG R01717; MetaNetX MNXR100784

6. 2-succinyl-5-enolpyruvyl-6-hydroxy-3-cyclohexene-1-carboxylate synthase (rxn11702_c0), EC 2.2.1.9
   Isochorismate + 2-Oxoglutarate + H+ -> CO2 + 2-Succinyl-5-enolpyruvyl-6-hydroxy-3-cyclohexene-1-carboxylate  (cytosol)
   Rhea 25596, 25594; KEGG R08165; MetaNetX MNXR115179, MNXR104329

7. 2-succinyl-6-hydroxy-2,4-cyclohexadiene-1-carboxylate synthase (rxn11703_c0), EC 4.2.99.20
   2-Succinyl-5-enolpyruvyl-6-hydroxy-3-cyclohexene-1-carboxylate -> SHCHC + Pyruvate  (cytosol)
   Rhea 25600, 25598; KEGG R08166; MetaNetX MNXR122756, MNXR111742

8. (1R,6R)-6-hydroxy-2-succinylcyclohexa-2,4-diene-1-carboxylate hydrolyase (2-succinylbenzoate-forming) (rxn02832_c0), EC 4.2.1.113
   SHCHC -> H2O + Succinylbenzoate  (cytosol)
   Rhea 10199, 10197; KEGG R04031; MetaNetX MNXR108605

9. O-Succinylbenzoate:CoA ligase (AMP-forming) (rxn02831_c0), EC 6.2.1.26
   Succinylbenzoate + ATP + CoA -> PPi + AMP + H+ + Succinylbenzoyl-CoA  (cytosol)
   Rhea 17012, 17010; KEGG R04030; MetaNetX MNXR142014, MNXR104612

10. S-adenosyl-L-methionine:3-(all-trans-octaprenyl)benzene-1,2-diol 2-O-methyltransferase (rxn03395_c0), EC 2.1.1.222
   S-Adenosyl-L-methionine + 2-Octaprenyl-6-hydroxyphenol -> S-Adenosyl-homocysteine + H+ + 2-Octaprenyl-6-methoxyphenol  (cytosol)
   Rhea 27771, 27773; KEGG R04988; MetaNetX MNXR102170